Metabolic pathways - Streptococcus pneumoniae Taiwan19F-14 (serotype 19F) (part 4 of 4)
KEGG pathway snt01100
Organism: Streptococcus pneumoniae Taiwan19F-14 (serotype 19F) (Prokaryotes > Bacteria > Bacilli > Streptococcus)
Derived from the reference map by orthology, which does not show that the pathway is active here.

## Further reactions
Biotinyl-5'-AMP <=> Holo-[carboxylase]. Biotinyl-5'-AMP + Apo-[carboxylase] <=> AMP + Holo-[carboxylase] (R05145, EC 6.3.4.15). Catalysed by BirA family transcriptional regulator, biotin operon repressor / biotin---[acetyl-CoA-carboxylase] ligase: SPT_1823.
HCO3- <=> CO2. HCO3- + H+ <=> CO2 + H2O (R10092, EC 4.2.1.1). Catalysed by carbonic anhydrase: SPT_0064.
Starch <=> Dextrin. Starch <=> Dextrin + Maltose (R02112, EC 3.2.1.1). Catalysed by alpha-amylase: SPT_0892.
Maltodextrin <=> Maltose. Maltodextrin + H2O <=> Maltose (R11262, EC 3.2.1.1). Catalysed by alpha-amylase: SPT_0892.
Maltose <=> D-Glucose. Amylose + n D-Glucose <=> n Maltose (R05196, EC 2.4.1.25). Catalysed by 4-alpha-glucanotransferase: malQ.
S-Adenosyl-L-homocysteine <=> S-Inosyl-L-homocysteine. S-Adenosyl-L-homocysteine + H2O <=> S-Inosyl-L-homocysteine + Ammonia (R00193, EC 3.5.4.28). Catalysed by 5-methylthioadenosine/S-adenosylhomocysteine deaminase: SPT_0919.
Tetrahydrobiopterin <=> 7,8-Dihydrobiopterin. Tetrahydrobiopterin + NADP+ <=> 7,8-Dihydrobiopterin + NADPH + H+ (R11765, EC 1.5.1.3). Catalysed by dihydrofolate reductase: folA.
N-Acetylneuraminate <=> N-Acetyl-D-mannosamine. N-Acetylneuraminate <=> N-Acetyl-D-mannosamine + Pyruvate (R01811, EC 4.1.3.3). Catalysed by N-acetylneuraminate lyase: SPT_1615.
Galactosylceramide <=> GM4. Galactosylceramide + N-Acetylneuraminate <=> GM4 + H2O (R04018, EC 3.2.1.18). Catalysed by sialidase-1: SPT_1625, SPT_1630.
Propanoate <=> Propanoyl phosphate. ATP + Propanoate <=> ADP + Propanoyl phosphate (R01353, EC 2.7.2.1). Catalysed by acetate kinase: ackA.
D-Galactosamine 6-phosphate <=> D-Tagatose 6-phosphate. D-Galactosamine 6-phosphate + H2O <=> D-Tagatose 6-phosphate + Ammonia (R08365, EC 3.5.99.-). Catalysed by D-galactosamine 6-phosphate deaminase/isomerase: SPT_0102.
D-Tagatose 6-phosphate <=> D-Tagatose 1,6-bisphosphate. D-Tagatose 6-phosphate + ATP <=> D-Tagatose 1,6-bisphosphate + ADP (R03236, EC 2.7.1.11, 2.7.1.144). Catalysed by 6-phosphofructokinase 1: pfkA; tagatose 6-phosphate kinase: lacC (SPT_1035).
D-Tagatose 1,6-bisphosphate <=> D-Glyceraldehyde 3-phosphate. D-Tagatose 1,6-bisphosphate <=> Glycerone phosphate + D-Glyceraldehyde 3-phosphate (R01069, EC 4.1.2.40). Catalysed by tagatose 1,6-diphosphate aldolase: lacD (SPT_1036).
D-Tagatose 6-phosphate <=> D-Tagatose 1,6-bisphosphate. CTP + D-Tagatose 6-phosphate <=> CDP + D-Tagatose 1,6-bisphosphate (R03237, EC 2.7.1.11). Catalysed by 6-phosphofructokinase 1: pfkA.
D-Tagatose 6-phosphate <=> D-Tagatose 1,6-bisphosphate. UTP + D-Tagatose 6-phosphate <=> UDP + D-Tagatose 1,6-bisphosphate (R03238, EC 2.7.1.11). Catalysed by 6-phosphofructokinase 1: pfkA.
D-Tagatose 6-phosphate <=> D-Tagatose 1,6-bisphosphate. ITP + D-Tagatose 6-phosphate <=> IDP + D-Tagatose 1,6-bisphosphate (R03239, EC 2.7.1.11). Catalysed by 6-phosphofructokinase 1: pfkA.
myo-Inositol 4-phosphate <=> myo-Inositol. myo-Inositol 4-phosphate + H2O <=> myo-Inositol + Orthophosphate (R01186, EC 3.1.3.25). Catalysed by myo-inositol-1(or 4)-monophosphatase: SPT_0871.
Glycerone <=> Glycerone phosphate. Phosphoenolpyruvate + Glycerone <=> Pyruvate + Glycerone phosphate (R01012, EC 2.7.1.121). Catalysed by phosphoenolpyruvate---glycerone phosphotransferase subunit DhaM: SPT_1197.
Glycerone <=> Glycerol. Glycerol + NAD+ <=> Glycerone + NADH + H+ (R01034, EC 1.1.1.6). Catalysed by glycerol dehydrogenase: SPT_0301.
Agmatine <=> N-Carbamoylputrescine. Agmatine + H2O <=> N-Carbamoylputrescine + Ammonia (R01416, EC 3.5.3.12). Catalysed by agmatine deiminase: aguA (SPT_1278).
N-Carbamoylputrescine <=> Putrescine. N-Carbamoylputrescine + H2O <=> Putrescine + CO2 + Ammonia (R01152, EC 3.5.1.53). Catalysed by N-carbamoylputrescine amidase: aguB (SPT_1277).
Agmatine <=> N1-[(S)-3-amino-3-carboxypropyl]agmatine. N1-[(S)-3-amino-3-carboxypropyl]agmatine + NADP+ + H2O <=> Agmatine + L-Aspartate 4-semialdehyde + NADPH + H+ (R13291, EC 1.5.1.55). Catalysed by carboxyaminopropylagmatine dehydrogenase: lys (SPT_1280).
N1-[(S)-3-amino-3-carboxypropyl]agmatine <=> N1-(3-Aminopropyl)agmatine. N1-[(S)-3-amino-3-carboxypropyl]agmatine <=> N1-(3-Aminopropyl)agmatine + CO2 (R13284, EC 4.1.1.127). Catalysed by carboxyaminopropylagmatine decarboxylase: nspC (SPT_1279).
3,4-Dihydroxymandelaldehyde <=> 3,4-Dihydroxyphenylethyleneglycol. 3,4-Dihydroxyphenylethyleneglycol + NAD+ <=> 3,4-Dihydroxymandelaldehyde + NADH + H+ (R04880, EC 1.1.1.1). Catalysed by acetaldehyde dehydrogenase / alcohol dehydrogenase: SPT_2021; alcohol dehydrogenase, propanol-preferring: SPT_0330.
3'-Phosphoadenylyl sulfate <=> Adenylyl sulfate. 3'-Phosphoadenylyl sulfate + H2O <=> Adenylyl sulfate + Orthophosphate (R00508, EC 3.1.3.7). Catalysed by bifunctional oligoribonuclease and PAP phosphatase NrnA: SPT_0928.
Lactose <=> alpha-D-Glucose + D-Galactose. Lactose + H2O <=> alpha-D-Glucose + D-Galactose (R01678, EC 3.2.1.23). Catalysed by beta-galactosidase: SPT_0670.
Lactose <=> Lactose 6'-phosphate. Protein N(pi)-phospho-L-histidine + Lactose <=> Protein histidine + Lactose 6'-phosphate (R04393, EC 2.7.1.207). Catalysed by lactose PTS system EIIA component: SPT_0517, SPT_1038; lactose PTS system EIICB component: SPT_0519, SPT_1039.
Lactose 6'-phosphate <=> D-Galactose 6-phosphate. Lactose 6'-phosphate + H2O <=> beta-D-Glucose + D-Galactose 6-phosphate (R03256, EC 3.2.1.85). Catalysed by 6-phospho-beta-galactosidase: lacG1 (SPT_0518), lacG2 (SPT_1040).
D-Galactose 6-phosphate <=> D-Tagatose 6-phosphate (R03240, EC 5.3.1.26). Catalysed by galactose-6-phosphate isomerase: lacA (SPT_1033), lacB (SPT_1034).
Raffinose <=> Sucrose. Raffinose + H2O <=> D-Galactose + Sucrose (R01103, EC 3.2.1.22). Catalysed by alpha-galactosidase: SPT_1821.
Raffinose <=> Melibiose. Raffinose + H2O <=> Melibiose + D-Fructose (R02410, EC 3.2.1.26). Catalysed by beta-fructofuranosidase: SPT_1662, SPT_1719.
Melibiose <=> D-Glucose. Melibiose + H2O <=> D-Galactose + D-Glucose (R01101, EC 3.2.1.22). Catalysed by alpha-galactosidase: SPT_1821.
Stachyose <=> D-Gal alpha 1->6D-Gal alpha 1->6D-Glucose. Stachyose + H2O <=> D-Gal alpha 1->6D-Gal alpha 1->6D-Glucose + D-Fructose (R03635, EC 3.2.1.26). Catalysed by beta-fructofuranosidase: SPT_1662, SPT_1719.
D-Gal alpha 1->6D-Gal alpha 1->6D-Glucose <=> D-Galactose. D-Gal alpha 1->6D-Gal alpha 1->6D-Glucose + H2O <=> D-Galactose + Melibiose (R05549, EC 3.2.1.22). Catalysed by alpha-galactosidase: SPT_1821.
Raffinose <=> Stachyose. Stachyose + H2O <=> Raffinose + D-Galactose (R03634, EC 3.2.1.22). Catalysed by alpha-galactosidase: SPT_1821.
sn-Glycerol 3-phosphate <=> Glycerone phosphate. sn-Glycerol 3-phosphate + NAD+ <=> Glycerone phosphate + NADH + H+ (R00842, EC 1.1.1.94). Catalysed by glycerol-3-phosphate dehydrogenase (NAD(P)+): SPT_2101.
sn-Glycerol 3-phosphate <=> Glycerone phosphate. sn-Glycerol 3-phosphate + NADP+ <=> Glycerone phosphate + NADPH + H+ (R00844, EC 1.1.1.94). Catalysed by glycerol-3-phosphate dehydrogenase (NAD(P)+): SPT_2101.
sn-Glycerol 3-phosphate <=> Glycerone phosphate. sn-Glycerol 3-phosphate + Oxygen <=> Glycerone phosphate + Hydrogen peroxide (R00846, EC 1.1.3.21). Catalysed by alpha-glycerophosphate oxidase: SPT_2200.
sn-Glycerol 3-phosphate <=> Glycerol. ATP + Glycerol <=> ADP + sn-Glycerol 3-phosphate (R00847, EC 2.7.1.30). Catalysed by glycerol kinase: glpK (SPT_2201).
sn-Glycerol 3-phosphate <=> 1-Acyl-sn-glycerol 3-phosphate. Acyl phosphate + sn-Glycerol 3-phosphate <=> 1-Acyl-sn-glycerol 3-phosphate + Orthophosphate (R12241, EC 2.3.1.275). Catalysed by acyl phosphate:glycerol-3-phosphate acyltransferase: SPT_1352.
1,2-Diacyl-sn-glycerol <=> 1,2-Diacyl-3-alpha-D-glucosyl-sn-glycerol. UDP-glucose + 1,2-Diacyl-sn-glycerol <=> UDP + 1,2-Diacyl-3-alpha-D-glucosyl-sn-glycerol (R10850, EC 2.4.1.337). Catalysed by 1,2-diacylglycerol 3-alpha-glucosyltransferase: SPT_1119.
N-Acetyl-D-glucosamine 6-phosphate <=> D-Glucosamine 6-phosphate. N-Acetyl-D-glucosamine 6-phosphate + H2O <=> D-Glucosamine 6-phosphate + Acetate (R02059, EC 3.5.1.25). Catalysed by N-acetylglucosamine-6-phosphate deacetylase: nagA (SPT_2051).
N-Acetyl-D-glucosamine 6-phosphate <=> N-Acetyl-D-mannosamine 6-phosphate (R02087, EC 5.1.3.9). Catalysed by N-acylglucosamine-6-phosphate 2-epimerase: SPT_1623.
Lactosylceramide <=> Globotriaosylceramide. H2O + Globotriaosylceramide <=> D-Galactose + Lactosylceramide (R05961, EC 3.2.1.22). Catalysed by alpha-galactosidase: SPT_1821.
Globotriaosylceramide <=> Globoside. H2O + Globoside <=> N-Acetyl-D-galactosamine + Globotriaosylceramide (R05963, EC 3.2.1.52). Catalysed by hexosaminidase: SPT_0095, SPT_2154.
GM3 <=> GM2. GM2 + H2O <=> GM3 + N-Acetyl-D-galactosamine (R06004, EC 3.2.1.52). Catalysed by hexosaminidase: SPT_0095, SPT_2154.
CDP-diacylglycerol <=> Phosphatidylglycerophosphate. CDP-diacylglycerol + sn-Glycerol 3-phosphate <=> CMP + Phosphatidylglycerophosphate (R01801, EC 2.7.8.5). Catalysed by CDP-diacylglycerol---glycerol-3-phosphate 3-phosphatidyltransferase: pgsA (SPT_2240).
Phosphatidylglycerophosphate <=> Phosphatidylglycerol. Phosphatidylglycerophosphate + H2O <=> Phosphatidylglycerol + Orthophosphate (R02029, EC 3.1.3.27). Catalysed by phosphatidylglycerophosphatase: yqeG (SPT_1688).
Cardiolipin <=> Phosphatidylglycerol. 2 Phosphatidylglycerol <=> Cardiolipin + Glycerol (R07390, EC 2.7.8.-). Catalysed by cardiolipin synthase A/B: SPT_0247.
D-Glucose 6-phosphate <=> D-Glucose. ATP + D-Glucose <=> ADP + D-Glucose 6-phosphate (R00299, EC 2.7.1.2). Catalysed by glucokinase: SPT_0692.
D-Glucose 6-phosphate <=> D-Fructose 6-phosphate (R00771, EC 5.3.1.9). Catalysed by glucose-6-phosphate isomerase: pgi.
Lactosylceramide <=> Glucosylceramide. Lactosylceramide + H2O <=> Glucosylceramide + D-Galactose (R03355, EC 3.2.1.23). Catalysed by beta-galactosidase: SPT_0670.
Lactosylceramide sulfate <=> Gangliotriaosylceramide-II3 sulfate. Gangliotriaosylceramide-II3 sulfate + H2O <=> Lactosylceramide sulfate + N-Acetyl-D-galactosamine (R12963, EC 3.2.1.52). Catalysed by hexosaminidase: SPT_0095, SPT_2154.
Cys-Gly <=> Glycine + L-Cysteine. Cys-Gly + H2O <=> L-Cysteine + Glycine (R00899, EC 3.4.11.2). Catalysed by aminopeptidase N: SPT_1402.
R-S-Cysteinylglycine <=> S-Substituted L-cysteine. R-S-Cysteinylglycine + H2O <=> S-Substituted L-cysteine + Glycine (R04951, EC 3.4.11.2). Catalysed by aminopeptidase N: SPT_1402.
Glutathione disulfide <=> Glutathione. 2 Glutathione + NADP+ <=> Glutathione disulfide + NADPH + H+ (R00115, EC 1.8.1.7). Catalysed by glutathione reductase (NADPH): gor (SPT_1416).
Glutathione disulfide <=> Glutathione. Hydrogen peroxide + 2 Glutathione <=> Glutathione disulfide + 2 H2O (R00274, EC 1.11.1.9). Catalysed by glutathione peroxidase: SPT_0363.
L-Fucose <=> L-Fuculose (R03163, EC 5.3.1.25, 5.3.1.3). Catalysed by L-fucose/D-arabinose isomerase: fucI (SPT_2171).
L-Fuculose 1-phosphate <=> Glycerone phosphate. L-Fuculose 1-phosphate <=> Glycerone phosphate + (S)-Lactaldehyde (R02262, EC 4.1.2.17). Catalysed by L-fuculose-phosphate aldolase: SPT_2179.
4-Hydroxy-2-oxoglutarate <=> Glyoxylate. 4-Hydroxy-2-oxoglutarate <=> Pyruvate + Glyoxylate (R00470, EC 4.1.3.42). Catalysed by 2-dehydro-3-deoxyphosphogluconate aldolase / (4S)-4-hydroxy-2-oxoglutarate aldolase: SPT_0366.
L-Asparagine <=> L-Aspartate. ATP + L-Aspartate + Ammonia <=> AMP + Diphosphate + L-Asparagine (R00483, EC 6.3.1.1). Catalysed by aspartate--ammonia ligase: asnA (SPT_1950).
L-Asparagine <=> L-Aspartate. L-Asparagine + H2O <=> L-Aspartate + Ammonia (R00485, EC 3.5.1.1). Catalysed by L-asparaginase: SPT_1978.
ITP <=> IMP. ITP + H2O <=> IMP + Diphosphate (R00720, EC 3.6.1.66). Catalysed by XTP/dITP diphosphohydrolase: SPT_1797.
ITP <=> IDP. ATP + IDP <=> ADP + ITP (R00722, EC 2.7.4.6). Catalysed by nucleoside-diphosphate kinase: SPT_1936.
Ethanol <=> Acetaldehyde. Ethanol + NAD+ <=> Acetaldehyde + NADH + H+ (R00754, EC 1.1.1.1). Catalysed by acetaldehyde dehydrogenase / alcohol dehydrogenase: SPT_2021; alcohol dehydrogenase, propanol-preferring: SPT_0330.
ADP-ribose <=> D-Ribose 5-phosphate. ADP-ribose + H2O <=> AMP + D-Ribose 5-phosphate (R01054, EC 3.6.1.13, 3.6.1.-). Catalysed by ADP-ribose diphosphatase: SPT_1215.
Butanal <=> Butanoyl-CoA. Butanal + CoA + NAD+ <=> Butanoyl-CoA + NADH + H+ (R01172, EC 1.2.1.10). Catalysed by acetaldehyde dehydrogenase / alcohol dehydrogenase: SPT_2021.
L-Asparagine <=> 2-Oxosuccinamate. L-Asparagine + 2-Oxo acid <=> 2-Oxosuccinamate + L-Amino acid (R01346, EC 2.6.1.14). Catalysed by asparagine---oxo-acid transaminase: SPT_1482.
Deoxycytidine <=> dCMP. dCMP + H2O <=> Deoxycytidine + Orthophosphate (R01664, EC 3.1.3.-). Catalysed by pyrimidine 5'-nucleotidase: SPT_1196.
(R)-S-Lactoylglutathione <=> (R)-Lactate. (R)-S-Lactoylglutathione + H2O <=> Glutathione + (R)-Lactate (R01736, EC 3.1.2.6). Catalysed by hydroxyacylglutathione hydrolase: SPT_1586.
O-Acetyl-L-homoserine <=> L-Homoserine. Acetyl-CoA + L-Homoserine <=> CoA + O-Acetyl-L-homoserine (R01776, EC 2.3.1.31). Catalysed by homoserine O-succinyltransferase/O-acetyltransferase: metA.
O-Acetyl-L-homoserine <=> L-Homocysteine. O-Acetyl-L-homoserine + Thiosulfate + Thioredoxin + H+ <=> L-Homocysteine + Sulfite + Thioredoxin disulfide + Acetate (R02026). Catalysed by cystathionine gamma-synthase: SPT_1463.
(S)-Lactaldehyde <=> Methylglyoxal. (S)-Lactaldehyde + NAD+ <=> Methylglyoxal + NADH + H+ (R10715, EC 1.1.1.6). Catalysed by glycerol dehydrogenase: SPT_0301.
Nicotinamide-beta-riboside <=> Nicotinamide. Nicotinamide-beta-riboside + Orthophosphate <=> Nicotinamide + alpha-D-Ribose 1-phosphate (R02294, EC 2.4.2.1). Catalysed by purine-nucleoside phosphorylase: SPT_1371; purine-nucleoside phosphorylase: deoD.
Nicotinamide D-ribonucleotide <=> NAD+. ATP + Nicotinamide D-ribonucleotide <=> Diphosphate + NAD+ (R00137, EC 2.7.7.18). Catalysed by nicotinate-nucleotide adenylyltransferase: nadD.
L-Rhamnulose <=> L-Rhamnulose 1-phosphate. ATP + L-Rhamnulose <=> ADP + L-Rhamnulose 1-phosphate (R03014, EC 2.7.1.5). Catalysed by rhamnulokinase: SPT_2180.
Deoxycytidine <=> Deoxyuridine. Deoxycytidine + H2O <=> Deoxyuridine + Ammonia (R02485, EC 3.5.4.5). Catalysed by cytidine deaminase: cdd.
Deoxyuridine <=> dUMP. ATP + Deoxyuridine <=> ADP + dUMP (R02099, EC 2.7.1.21). Catalysed by thymidine kinase: tdk.
Deoxyuridine <=> dUMP. dUMP + H2O <=> Deoxyuridine + Orthophosphate (R02102, EC 3.1.3.-). Catalysed by pyrimidine 5'-nucleotidase: SPT_1196.
Deoxyuridine <=> Uracil. Deoxyuridine + Orthophosphate <=> Uracil + 2-Deoxy-D-ribose 1-phosphate (R02484, EC 2.4.2.2, 2.4.2.1). Catalysed by pyrimidine-nucleoside phosphorylase: SPT_1361; purine-nucleoside phosphorylase: SPT_1371; purine-nucleoside phosphorylase: deoD.
(R)-S-Lactoylglutathione <=> Methylglyoxal. (R)-S-Lactoylglutathione <=> Glutathione + Methylglyoxal (R02530, EC 4.4.1.5). Catalysed by lactoylglutathione lyase: SPT_1241.
beta-D-Fructose 6-phosphate <=> alpha-D-Glucose 6-phosphate. alpha-D-Glucose 6-phosphate <=> beta-D-Fructose 6-phosphate (R02740, EC 5.3.1.9). Catalysed by glucose-6-phosphate isomerase: pgi.
2-Deoxy-D-ribose 1-phosphate <=> 2-Deoxy-D-ribose 5-phosphate (R02749, EC 5.4.2.7). Catalysed by phosphopentomutase: deoB.
2-Deoxy-D-ribose 5-phosphate <=> D-Glyceraldehyde 3-phosphate. 2-Deoxy-D-ribose 5-phosphate <=> D-Glyceraldehyde 3-phosphate + Acetaldehyde (R01066, EC 4.1.2.4). Catalysed by deoxyribose-phosphate aldolase: deoC (SPT_1360).
3-Oxoacyl-[acyl-carrier protein] <=> (3R)-3-Hydroxyacyl-[acyl-carrier protein]. (3R)-3-Hydroxyacyl-[acyl-carrier protein] + NADP+ <=> 3-Oxoacyl-[acyl-carrier protein] + NADPH + H+ (R02767, EC 1.1.1.100). Catalysed by 3-oxoacyl-[acyl-carrier protein] reductase: fabG, SPT_1406.
(3R)-3-Hydroxyacyl-[acyl-carrier protein] <=> trans-2,3-Dehydroacyl-[acyl-carrier protein]. (3R)-3-Hydroxyacyl-[acyl-carrier protein] <=> trans-2,3-Dehydroacyl-[acyl-carrier protein] + H2O (R10208, EC 4.2.1.59). Catalysed by 3-hydroxyacyl-[acyl-carrier-protein] dehydratase: fabZ.
UDP-N-acetylmuramoyl-L-alanine <=> UDP-N-acetylmuramoyl-L-alanyl-D-glutamate. ATP + UDP-N-acetylmuramoyl-L-alanine + D-Glutamate <=> ADP + Orthophosphate + UDP-N-acetylmuramoyl-L-alanyl-D-glutamate (R02783, EC 6.3.2.9). Catalysed by UDP-N-acetylmuramoylalanine--D-glutamate ligase: murD (SPT_0710).
UDP-N-acetylmuramoyl-L-alanyl-D-glutamate <=> UDP-N-acetylmuramoyl-L-alanyl-gamma-D-glutamyl-L-lysine. ATP + UDP-N-acetylmuramoyl-L-alanyl-D-glutamate + L-Lysine <=> ADP + Orthophosphate + UDP-N-acetylmuramoyl-L-alanyl-gamma-D-glutamyl-L-lysine (R02786, EC 6.3.2.7). Catalysed by UDP-N-acetylmuramoyl-L-alanyl-D-glutamate-L-lysine ligase: SPT_1468.
UDP-N-acetylmuramoyl-L-alanyl-gamma-D-glutamyl-L-lysine <=> UDPMurNAc(oyl-L-Ala-D-gamma-Glu-L-Lys-D-Ala-D-Ala). ATP + UDP-N-acetylmuramoyl-L-alanyl-gamma-D-glutamyl-L-lysine + D-Alanyl-D-alanine <=> ADP + Orthophosphate + UDPMurNAc(oyl-L-Ala-D-gamma-Glu-L-Lys-D-Ala-D-Ala) (R04573, EC 6.3.2.10). Catalysed by UDP-N-acetylmuramoyl-tripeptide--D-alanyl-D-alanine ligase: SPT_1609.
UDPMurNAc(oyl-L-Ala-D-gamma-Glu-L-Lys-D-Ala-D-Ala) <=> MurAc(oyl-L-Ala-D-gamma-Glu-L-Lys-D-Ala-D-Ala)-diphospho-undecaprenol. UDPMurNAc(oyl-L-Ala-D-gamma-Glu-L-Lys-D-Ala-D-Ala) + di-trans,poly-cis-Undecaprenyl phosphate <=> UMP + MurAc(oyl-L-Ala-D-gamma-Glu-L-Lys-D-Ala-D-Ala)-diphospho-undecaprenol (R05629, EC 2.7.8.13). Catalysed by phospho-N-acetylmuramoyl-pentapeptide-transferase: mraY.
MurAc(oyl-L-Ala-D-gamma-Glu-L-Lys-D-Ala-D-Ala)-diphospho-undecaprenol <=> Undecaprenyl-diphospho-N-acetylmuramoyl-(N-acetylglucosamine)-L-alanyl-gamma-D-glutamyl-L-lysyl-D-alanyl-D-alanine. MurAc(oyl-L-Ala-D-gamma-Glu-L-Lys-D-Ala-D-Ala)-diphospho-undecaprenol + UDP-N-acetyl-alpha-D-glucosamine <=> Undecaprenyl-diphospho-N-acetylmuramoyl-(N-acetylglucosamine)-L-alanyl-gamma-D-glutamyl-L-lysyl-D-alanyl-D-alanine + UDP (R05662, EC 2.4.1.227). Catalysed by UDP-N-acetylglucosamine--N-acetylmuramyl-(pentapeptide) pyrophosphoryl-undecaprenol N-acetylglucosamine transferase: SPT_0711.
Undecaprenyl-diphospho-N-acetylmuramoyl-(N-acetylglucosamine)-L-alanyl-gamma-D-glutamyl-L-lysyl-D-alanyl-D-alanine <=> Undecaprenyl-diphospho-N-acetylmuramoyl-(N-acetylglucosamine)-L-alanyl-D-isoglutaminyl-L-lysyl-D-alanyl-D-alanine. ATP + Undecaprenyl-diphospho-N-acetylmuramoyl-(N-acetylglucosamine)-L-alanyl-gamma-D-glutamyl-L-lysyl-D-alanyl-D-alanine + Ammonia <=> ADP + Orthophosphate + Undecaprenyl-diphospho-N-acetylmuramoyl-(N-acetylglucosamine)-L-alanyl-D-isoglutaminyl-L-lysyl-D-alanyl-D-alanine (R05030, EC 6.3.5.13). Catalysed by lipid II isoglutaminyl synthase (glutamine-hydrolysing): SPT_1528; lipid II isoglutaminyl synthase (glutamine-hydrolysing): SPT_1527.
Undecaprenyl-diphospho-N-acetylmuramoyl-(N-acetylglucosamine)-L-alanyl-gamma-D-glutamyl-L-lysyl-D-alanyl-D-alanine <=> Undecaprenyl-diphospho-N-acetylmuramoyl-(N-acetylglucosamine)-L-alanyl-gamma-D-glutamyl-L-lysyl-(L-alanyl)-D-alanyl-D-alanine. L-Alanyl-tRNA + Undecaprenyl-diphospho-N-acetylmuramoyl-(N-acetylglucosamine)-L-alanyl-gamma-D-glutamyl-L-lysyl-D-alanyl-D-alanine <=> tRNA(Ala) + Undecaprenyl-diphospho-N-acetylmuramoyl-(N-acetylglucosamine)-L-alanyl-gamma-D-glutamyl-L-lysyl-(L-alanyl)-D-alanyl-D-alanine (R08779, EC 2.3.2.10). Catalysed by serine/alanine adding enzyme: SPT_0640.
Undecaprenyl-diphospho-N-acetylmuramoyl-(N-acetylglucosamine)-L-alanyl-gamma-D-glutamyl-L-lysyl-(L-alanyl)-D-alanyl-D-alanine <=> Undecaprenyl-diphospho-N-acetylmuramoyl-(N-acetylglucosamine)-L-alanyl-gamma-D-glutamyl-L-lysyl-(L-alanyl-L-alanyl)-D-alanyl-D-alanine. L-Alanyl-tRNA + Undecaprenyl-diphospho-N-acetylmuramoyl-(N-acetylglucosamine)-L-alanyl-gamma-D-glutamyl-L-lysyl-(L-alanyl)-D-alanyl-D-alanine <=> tRNA(Ala) + Undecaprenyl-diphospho-N-acetylmuramoyl-(N-acetylglucosamine)-L-alanyl-gamma-D-glutamyl-L-lysyl-(L-alanyl-L-alanyl)-D-alanyl-D-alanine (R08780, EC 2.3.2.-). Catalysed by alanine adding enzyme: SPT_0641.
XTP <=> Xanthosine 5'-phosphate. XTP + H2O <=> Xanthosine 5'-phosphate + Diphosphate (R02720, EC 3.6.1.66). Catalysed by XTP/dITP diphosphohydrolase: SPT_1797.
Pantetheine <=> Pantetheine 4'-phosphate. ATP + Pantetheine <=> ADP + Pantetheine 4'-phosphate (R02971, EC 2.7.1.33). Catalysed by type I pantothenate kinase: coaA.
3-Mercaptolactate <=> Mercaptopyruvate. 3-Mercaptolactate + NAD+ <=> Mercaptopyruvate + NADH + H+ (R03104, EC 1.1.1.27). Catalysed by L-lactate dehydrogenase: SPT_1008.
UDP-N-acetylmuramoyl-L-alanine <=> UDP-N-acetylmuramate. ATP + UDP-N-acetylmuramate + L-Alanine <=> ADP + Orthophosphate + UDP-N-acetylmuramoyl-L-alanine (R03193, EC 6.3.2.8). Catalysed by UDP-N-acetylmuramate--alanine ligase: murC (SPT_1459).
O-Acetyl-L-homoserine <=> L-Cystathionine. O-Acetyl-L-homoserine + L-Cysteine <=> L-Cystathionine + Acetate (R03217, EC 2.5.1.48). Catalysed by cystathionine gamma-synthase: SPT_1463.
Carbamate <=> Carbamoyl phosphate. ATP + Carbamate <=> ADP + Carbamoyl phosphate (R01395, EC 2.7.2.2, 6.3.5.5). Catalysed by carbamate kinase: arcC; carbamoyl-phosphate synthase large subunit: carB; carbamoyl-phosphate synthase small subunit: carA.
D-Allulose 6-phosphate <=> D-Fructose 6-phosphate (R09031, EC 5.1.3.-). Catalysed by D-allulose-6-phosphate 3-epimerase: SPT_1556.
L-Selenocysteine <=> L-Alanine + Hydrogen selenide. L-Selenocysteine + Reduced acceptor <=> Hydrogen selenide + L-Alanine + Acceptor (R03599, EC 4.4.1.16). Catalysed by cysteine desulfurase / selenocysteine lyase: SPT_1332.
Glutaminyl-tRNA <=> L-Glutamyl-tRNA(Gln). Glutaminyl-tRNA + L-Glutamate + Orthophosphate + ADP <=> L-Glutamyl-tRNA(Gln) + L-Glutamine + ATP + H2O (R03905, EC 6.3.5.7). Catalysed by aspartyl-tRNA(Asn)/glutamyl-tRNA(Gln) amidotransferase subunit A: SPT_0474; aspartyl-tRNA(Asn)/glutamyl-tRNA(Gln) amidotransferase subunit B: SPT_0473; aspartyl-tRNA(Asn)/glutamyl-tRNA(Gln) amidotransferase subunit C: gatC (SPT_0475).
L-Glutamyl-tRNA(Gln) <=> L-Glutamate. ATP + L-Glutamate + tRNA(Gln) <=> AMP + Diphosphate + L-Glutamyl-tRNA(Gln) (R03651, EC 6.1.1.24). Catalysed by nondiscriminating glutamyl-tRNA synthetase: gltX.
Globoside <=> alpha-D-Galactosyl-(1->4)-beta-D-galactosyl-(1->4)-beta-D-glucosyl-(1<->1)-ceramide. alpha-D-Galactosyl-(1->4)-beta-D-galactosyl-(1->4)-beta-D-glucosyl-(1<->1)-ceramide + N-Acetyl-D-galactosamine <=> Globoside + H2O (R04184, EC 3.2.1.52). Catalysed by hexosaminidase: SPT_0095, SPT_2154.
alpha-D-Galactosyl-(1->4)-beta-D-galactosyl-(1->4)-beta-D-glucosyl-(1<->1)-ceramide <=> Lactosylceramide. alpha-D-Galactosyl-(1->4)-beta-D-galactosyl-(1->4)-beta-D-glucosyl-(1<->1)-ceramide + H2O <=> D-Galactose + Lactosylceramide (R03618, EC 3.2.1.22). Catalysed by alpha-galactosidase: SPT_1821.
N-Acetyl-D-galactosaminyl-(N-acetylneuraminyl)-D-galactosyl-D-glucosylceramide <=> GM3. N-Acetyl-D-galactosaminyl-(N-acetylneuraminyl)-D-galactosyl-D-glucosylceramide + H2O <=> GM3 + N-Acetyl-D-galactosamine (R04586, EC 3.2.1.52). Catalysed by hexosaminidase: SPT_0095, SPT_2154.
GM3 <=> Lactosylceramide. Lactosylceramide + N-Acetylneuraminate <=> GM3 + H2O (R03491, EC 3.2.1.18). Catalysed by sialidase-1: SPT_1625, SPT_1630.
L-Selenocysteine <=> L-Selenocystathionine. O-Phosphorylhomoserine + L-Selenocysteine <=> L-Selenocystathionine + Orthophosphate (R04944, EC 2.5.1.48). Catalysed by cystathionine gamma-synthase: SPT_1463.
L-Selenocystathionine <=> Selenohomocysteine. L-Selenocystathionine + H2O <=> Selenohomocysteine + Ammonia + Pyruvate (R04941, EC 4.4.1.13). Catalysed by cysteine-S-conjugate beta-lyase: SPT_1462.
Selenohomocysteine <=> L-Selenomethionine. Selenohomocysteine + 5-Methyltetrahydropteroyltri-L-glutamate <=> L-Selenomethionine + Tetrahydropteroyltri-L-glutamate (R09365, EC 2.1.1.14). Catalysed by 5-methyltetrahydropteroyltriglutamate--homocysteine methyltransferase: metE.
L-Selenomethionine <=> Selenomethionyl-tRNA(Met). ATP + L-Selenomethionine + tRNA(Met) <=> AMP + Diphosphate + Selenomethionyl-tRNA(Met) (R04773, EC 6.1.1.10). Catalysed by methionyl-tRNA synthetase: metG (SPT_1412).
L-Selenocysteine <=> L-Selenocystathionine. O-Succinyl-L-homoserine + L-Selenocysteine <=> L-Selenocystathionine + Succinate (R04946, EC 2.5.1.48). Catalysed by cystathionine gamma-synthase: SPT_1463.
GA2 <=> Lactosylceramide. GA2 + H2O <=> Lactosylceramide + N-Acetyl-D-galactosamine (R03492, EC 3.2.1.52). Catalysed by hexosaminidase: SPT_0095, SPT_2154.
trans-3-Chloroallyl aldehyde <=> trans-3-Chloro-2-propene-1-ol. trans-3-Chloro-2-propene-1-ol + NAD+ <=> trans-3-Chloroallyl aldehyde + NADH + H+ (R05233, EC 1.1.1.1). Catalysed by acetaldehyde dehydrogenase / alcohol dehydrogenase: SPT_2021; alcohol dehydrogenase, propanol-preferring: SPT_0330.
cis-3-Chloroallyl aldehyde <=> cis-3-Chloro-2-propene-1-ol. cis-3-Chloro-2-propene-1-ol + NAD+ <=> cis-3-Chloroallyl aldehyde + NADH + H+ (R05234, EC 1.1.1.1). Catalysed by acetaldehyde dehydrogenase / alcohol dehydrogenase: SPT_2021; alcohol dehydrogenase, propanol-preferring: SPT_0330.
4-Chlorocatechol <=> 5-Chloro-2-hydroxymuconic semialdehyde. 4-Chlorocatechol + Oxygen <=> 5-Chloro-2-hydroxymuconic semialdehyde (R05406, EC 1.13.11.2). Catalysed by catechol 2,3-dioxygenase: SPT_0104.
(R)-Lipoate <=> Lipoyl-AMP. ATP + (R)-Lipoate <=> Diphosphate + Lipoyl-AMP (R07770, EC 6.3.1.20). Catalysed by lipoate---protein ligase: SPT_1186.
N-Acetyl-D-galactosamine <=> N-Acetyl-D-galactosamine 6-phosphate. N-Acetyl-D-galactosamine + Protein N(pi)-phospho-L-histidine <=> N-Acetyl-D-galactosamine 6-phosphate + Protein histidine (R08366, EC 2.7.1.-). Catalysed by N-acetylgalactosamine PTS system EIIA component: SPT_0370; N-acetylgalactosamine PTS system EIIB component: SPT_0372; N-acetylgalactosamine PTS system EIIC component: SPT_0373; N-acetylgalactosamine PTS system EIID component: SPT_0374.
D-Galactosamine <=> D-Galactosamine 6-phosphate. D-Galactosamine + Protein N(pi)-phospho-L-histidine <=> D-Galactosamine 6-phosphate + Protein histidine (R08367, EC 2.7.1.-). Catalysed by N-acetylgalactosamine PTS system EIIA component: SPT_0370.
Maltose 6'-phosphate <=> Maltose. Maltose 6'-phosphate + H2O <=> Maltose + Orthophosphate (R10486, EC 3.1.3.90). Catalysed by maltose 6'-phosphate phosphatase: SPT_0773.
Propan-2-ol <=> Acetone. Propan-2-ol + NAD+ <=> Acetone + NADH + H+ (R10703, EC 1.1.1.-). Catalysed by alcohol dehydrogenase: SPT_2050.
Propane-1,2-diol <=> Hydroxyacetone. Propane-1,2-diol + NAD+ <=> Hydroxyacetone + NADH + H+ (R10717, EC 1.1.1.6). Catalysed by glycerol dehydrogenase: SPT_0301.
L-Allothreonine <=> L-2-Amino-3-oxobutanoic acid. L-Allothreonine + NADP+ <=> L-2-Amino-3-oxobutanoic acid + NADPH + H+ (R10851, EC 1.1.1.381). Catalysed by 3-hydroxy acid dehydrogenase / malonic semialdehyde reductase: SPT_1858.
(S)-2-Aminobutanoate <=> 2-Oxobutanoate. (S)-2-Aminobutanoate + 2-Oxoglutarate <=> 2-Oxobutanoate + L-Glutamate (R10991, EC 2.6.1.42). Catalysed by branched-chain amino acid aminotransferase: ilvE.
(R)-Lipoate <=> Enzyme N6-(lipoyl)lysine. ATP + (R)-Lipoate + [Lipoyl-carrier protein]-L-lysine <=> Protein N6-(lipoyl)lysine + AMP + Diphosphate (R11143, EC 6.3.1.20). Catalysed by lipoate---protein ligase: SPT_1186.
Acyl-[acyl-carrier protein] <=> Acyl phosphate. Acyl-[acyl-carrier protein] + Orthophosphate <=> Acyl phosphate + Acyl-carrier protein (R12240, EC 2.3.1.274). Catalysed by phosphate acyltransferase: plsX (SPT_0075).
(R)-Lipoate <=> Lipoylprotein. ATP + (R)-Lipoate + Glycine cleavage system H <=> Lipoylprotein + AMP + Diphosphate (R12433, EC 6.3.1.20). Catalysed by lipoate---protein ligase: SPT_1186.
Dihydrolipoate <=> Dihydrolipoyl-AMP. ATP + Dihydrolipoate <=> Dihydrolipoyl-AMP + Diphosphate (R12434). Catalysed by lipoate---protein ligase: SPT_1186.
Acyl-[acyl-carrier protein] + Malonyl-[acyl-carrier protein] <=> 3-Oxoacyl-[acyl-carrier protein] + CO2 + Acyl-carrier protein (R02768, EC 2.3.1.179). Catalysed by 3-oxoacyl-[acyl-carrier-protein] synthase II: fabF.

## Other genes on the map
SPT_1612: penicillin-binding protein 2B [K00687]
atpB (SPT_1449): ATP synthase F0, A subunit [K02108]
atpF (SPT_1448): ATP synthase F0, B subunit [K02109]
SPT_1450: conserved domain protein [K02110]
atpA (SPT_1446): ATP synthase F1, alpha subunit [K02111; EC 7.1.2.2, 7.2.2.1]
atpD (SPT_1444): ATP synthase F1, beta subunit [K02112; EC 7.1.2.2, 7.2.2.1]
atpH (SPT_1447): ATP synthase F1, delta subunit [K02113]
atpC (SPT_1443): ATP synthase F1, epsilon subunit [K02114]
atpG (SPT_1445): ATP synthase F1, gamma subunit [K02115]
SPT_2178: fucose operon FucU protein [K02431; EC 5.1.3.29]
SPT_0859: glucosamine-6-phosphate deaminase (glucosamine-6-phosphate isomerase) (gnpda) (glcn6p deaminase) [K02564; EC 3.5.99.6]
SPT_2108: penicillin-binding protein 1B [K03693]
SPT_0412: penicillin-binding protein 1a [K05366; EC 2.4.99.28, 3.4.16.4]
SPT_1329: penicillin-binding protein 3 [K07258; EC 3.4.16.4]
SPT_0654: D-alanyl-D-alanine carboxypeptidase [K07260; EC 3.4.17.14]
SPT_2006: penicillin-binding protein 2A [K12555; EC 2.4.99.28, 3.4.16.4]
SPT_0386: penicillin-binding protein 2x [K12556]

## Modules complete in this genome
Valine/isoleucine biosynthesis, pyruvate => valine / 2-oxobutanoate => isoleucine (M00019)
Cysteine biosynthesis, serine => cysteine (M00021)
Tryptophan biosynthesis, chorismate => tryptophan (M00023)
Riboflavin biosynthesis, plants and bacteria, GTP => riboflavin/FMN/FAD (M00125)
C10-C20 isoprenoid biosynthesis, bacteria (M00364)
De novo purine biosynthesis, PRPP + glutamine => IMP (M00048)
Adenine ribonucleotide biosynthesis, IMP => ADP,ATP (M00049)
Guanine ribonucleotide biosynthesis, IMP => GDP,GTP (M00050)
Pyrimidine ribonucleotide biosynthesis, UMP => UDP/UTP,CDP/CTP (M00052)
Deoxyribonucleotide biosynthesis, ADP/GDP/CDP/UDP => dATP/dGTP/dCTP/dUTP (M00053)
C1-unit interconversion, prokaryotes (M00140)
Glycolysis, core module involving three-carbon compounds (M00002)
PRPP biosynthesis, ribose-5P => PRPP (M00005)
Pentose phosphate pathway, oxidative phase, glucose-6P => ribulose-5P (M00006)
Glycolysis (Embden-Meyerhof pathway), glucose => pyruvate (M00001)
Proline biosynthesis, glutamate => proline (M00015)
Coenzyme A biosynthesis, pantothenate => CoA (M00120)
UDP-Glc biosynthesis, Glc => UDP-Glc (M00549)
Ascorbate degradation, ascorbate => D-xylulose-5P (M00550)
Galactose degradation, Leloir pathway, galactose => alpha-D-glucose-1P (M00632)
UDP-Gal biosynthesis, Gal => UDP-Gal (M00554)
Isoleucine biosynthesis, threonine => 2-oxobutanoate => isoleucine (M00570)
F-type ATPase, prokaryotes and chloroplasts (M00157)
Phosphate acetyltransferase-acetate kinase pathway, acetyl-CoA => acetate (M00579)
Fatty acid biosynthesis, initiation (M00082)
Fatty acid biosynthesis, elongation (M00083)
Pyruvate oxidation, pyruvate => acetyl-CoA (M00307)
Glycogen degradation, glycogen => glucose-6P (M00855)
dTDP-L-Rha biosynthesis, Glc-1P => dTDP-L-Rha (M00793)
Glycogen biosynthesis, glucose-1P => glycogen/starch (M00854)
Pyrimidine deoxyribonucleotide biosynthesis, UDP => dTTP (M00938)
UDP-GlcNAc biosynthesis, prokaryotes, Fru-6P => UDP-GlcNAc (M00909)
Pyridoxal phosphate biosynthesis, R5P + glyceraldehyde-3P + glutamine => pyridoxal-P (M00916)
Thiamine salvage pathway, HMP/HET => TMP (M00899)
UDP-MurNAc biosynthesis, Fru-6P => UDP-MurNAc (M00995)
UDP-D-FucNAc4N biosynthesis, UDP-GlcNAc => UDP-D-FucNAc4N (M01037)

## Related pathways
Glycolysis / Gluconeogenesis; Citrate cycle (TCA cycle); Pentose phosphate pathway; Pentose and glucuronate interconversions; Fructose and mannose metabolism; Galactose metabolism; Ascorbate and aldarate metabolism; Fatty acid biosynthesis; Oxidative phosphorylation; Arginine biosynthesis; Purine metabolism; Pyrimidine metabolism; Alanine, aspartate and glutamate metabolism; Glycine, serine and threonine metabolism; Monobactam biosynthesis; Cysteine and methionine metabolism; Valine, leucine and isoleucine degradation; Valine, leucine and isoleucine biosynthesis; Lysine biosynthesis; Arginine and proline metabolism; Carbapenem biosynthesis; Benzoate degradation; Phenylalanine, tyrosine and tryptophan biosynthesis; Taurine and hypotaurine metabolism; Selenocompound metabolism; Cyanoamino acid metabolism; D-Amino acid metabolism; Glutathione metabolism; Starch and sucrose metabolism; Other glycan degradation; Amino sugar and nucleotide sugar metabolism; Streptomycin biosynthesis; Polyketide sugar unit biosynthesis; Acarbose and validamycin biosynthesis; O-Antigen nucleotide sugar biosynthesis; Exopolysaccharide biosynthesis; Peptidoglycan biosynthesis; Teichoic acid biosynthesis; Glycerolipid metabolism; Inositol phosphate metabolism; Glycerophospholipid metabolism; Sphingolipid metabolism; Pyruvate metabolism; Xylene degradation; Chloroalkane and chloroalkene degradation; Naphthalene degradation; Glyoxylate and dicarboxylate metabolism; Propanoate metabolism; Butanoate metabolism; C5-Branched dibasic acid metabolism; One carbon pool by folate; Methane metabolism; Carbon fixation by Calvin cycle; Other carbon fixation pathways; Thiamine metabolism; Riboflavin metabolism; Vitamin B6 metabolism; Nicotinate and nicotinamide metabolism; Pantothenate and CoA biosynthesis; Biotin metabolism; Lipoic acid metabolism; Folate biosynthesis; Porphyrin metabolism; Terpenoid backbone biosynthesis; Nitrogen metabolism; Sulfur metabolism
